1776.13 (emmamglass/ProbioticsAndWomensHealth): Monoterpenoid biosynthesis
Organism: Mycolicibacterium flavescens
8 reactions and 14 genes.
The model file names no subsystems; reactions are grouped by the subsystem or pathway that their identifiers have in BiGG, VMH, KEGG or MetaCyc, so a group may be only a fragment of its pathway.
Gene identifiers with a prefix, such as rer:RER_04360, appear to be sequence matches in KEGG and can belong to other species.

- (+)-trans-Carveol + NAD <=> Carvol + NADH + H+ in the cytosol. (+)-trans-carveol: NAD+ oxidoreductase (EC 1.1.1.275), encoded by rer:RER_04360 or hea:HL652_05835 or mfj:MFLOJ_57020 or mao:MAP4_3152 or mmin:MMIN_37820 or mjl:Mjls_3768 or mfj:MFLOJ_43240 or sacg:FDZ84_28070 or mnv:MNVI_09910 or fre:Franean1_4489.
- (-)-trans-Carveol + NADP <=> NADPH + H+ + Carvol in the cytosol. Carveol Dehydrogenase (EC 1.1.1.243), encoded by rop:ROP_46670 or ag:AAC25032.
- (+)-Linalool + NADH + O2 + H+ => (E)-3,7-Dimethylocta-1,6-diene-3,8-diol + H2O + NAD in the cytosol. (+)-linalool,NADH:oxygen oxidoreductase (8-hydroxylating) (EC 1.14.13.151), encoded by sur:STAUR_6105 or pla:Plav_0029.
- NADH + O2 + H+ + (E)-3,7-Dimethylocta-1,6-diene-3,8-diol => (2E)-6-hydroxy-2,6-dimethylocta-2,7-dienal + 2 H2O + NAD in the cytosol. 8-hydroxylinalool,NADH:oxygen 8-oxidoreductase (EC 1.14.13.-, 1.14.13.151), encoded by sur:STAUR_6105 or pla:Plav_0029.
- (-)-3,7-dimethyl-1,6-octadien-3-ol + NADH + O2 + H+ => H2O + NAD + (E)-3,7-Dimethylocta-1,6-diene-3,8-diol in the cytosol. (-)-linalool,NADH:oxygen oxidoreductase (8-hydroxylating) (EC 1.14.13.151), encoded by sur:STAUR_6105 or pla:Plav_0029.
- NADPH + O2 + H+ + Limonene => (-)-trans-Carveol + H2O + NADP in the cytosol. (-)-Limonene,NADPH:oxygen oxidoreductase (6-hydroxylating) (EC 1.14.13.48), encoded by ag:AAC25032.
- NADPH + O2 + H+ + Limonene => Perillyl alcohol + H2O + NADP in the cytosol. (-)-Limonene,NADPH:oxygen oxidoreductase (7-hydroxylating) (EC 1.14.13.49), encoded by ag:AAC25032.
- H2O + Geranyldiphosphate <=> Fenchyl alcohol + PPi + H+ in the cytosol. Geranyl-Diphosphate Diphosphate-Lyase [Cyclizing, (-)-Endo-Fenchol-Forming] (EC 4.2.3.10), no gene assigned.